One subsystem of 1263062.0 (lanl/friendlyNets), a genome-scale metabolic model of Eshraghiella crossota CAG:259: 10 reactions and 10 genes.
The model file names no subsystems; reactions are grouped by the subsystem or pathway that their identifiers have in BiGG, VMH, KEGG or MetaCyc, so a group may be only a fragment of its pathway.

reaction | equation | compartment | EC | gene rule | PMID
acetyl-CoA:3-methyl-2-oxobutanoate C-acetyltransferase (thioester-hydrolysing, carboxymethyl-forming) | H2O + Acetyl-CoA + 3-Methyl-2-oxobutanoate => 2-Isopropylmalate + CoA + H+ | cytosol | 2.3.3.13, 4.1.3.12 | CCY76041.1 | -
2-Isopropylmalate hydro-lyase | 2-Isopropylmalate <=> H2O + 2-Isopropylmaleate | cytosol | 4.2.1.33 | CCY77456.1 or (CCY77456.1 and CCY77455.1) or CCY77455.1 | -
3-Isopropylmalate hydro-lyase | 3-Isopropylmalate <=> 2-Isopropylmaleate + H2O | cytosol | 4.2.1.33 | CCY77456.1 or (CCY77456.1 and CCY77455.1) or CCY77455.1 | -
(R)-2,3-Dihydroxy-3-methylpentanoate:NADP+ oxidoreductase (isomerizing) | 2,3-Dihydroxy-3-methylvalerate + NADP <=> (R)-3-Hydroxy-3-methyl-2-oxopentanoate + NADPH + H+ | cytosol | 1.1.1.86 | CCY77449.1 | -
3-Isopropylmalate:NAD+ oxidoreductase | NAD + 3-Isopropylmalate <=> 2-isopropyl-3-oxosuccinate + NADH + H+ | cytosol | 1.1.1.85 | CCY77948.1 | -
2-Oxo-4-methyl-3-carboxypentanoate decarboxylation | H+ + 2-isopropyl-3-oxosuccinate => CO2 + 4MOP | cytosol | - | - | -
(R)-2,3-Dihydroxy-3-methylpentanoate hydro-lyase | 2,3-Dihydroxy-3-methylvalerate => H2O + 3MOP | cytosol | 4.2.1.9 | CCY77951.1 | -
(2R,3S)-3-methylmalate:NAD+ oxidoreductase | NADH + CO2 + 2-Oxobutyrate <=> D-erythro-3-Methylmalate + NAD | cytosol | 1.1.1.85 | CCY77948.1 | -
(R)-2,3-Dihydroxy-3-methylbutanoate:NADP+ oxidoreductase (isomerizing) | NADP + 2,3-Dihydroxy-isovalerate <=> 2-Oxo-3-hydroxyisovalerate + NADPH + H+ | cytosol | 1.1.1.86 | CCY77449.1 | -
pyruvate:2-oxobutanoate acetaldehydetransferase (decarboxylating) | Pyruvate + H+ + 2-Oxobutyrate => 2-Aceto-2-hydroxybutanoate + CO2 | cytosol | 2.2.1.6 | CCY77447.1 or CCY76993.1 or CCY76992.1 or CCY77952.1 | -

Genes: CCY76041.1, CCY77449.1, CCY77456.1, CCY77455.1, CCY77948.1, CCY77951.1, CCY77447.1, CCY76993.1, CCY76992.1, CCY77952.1

Subsystem: Valine, leucine and isoleucine biosynthesis